Chondroitin / heparan sulfate biosynthesis in Homo sapiens
Subsystem of UO_31 (SysBioChalmers/EnzymeConstrained_humanModels), a genome-scale metabolic model of Homo sapiens. It holds 40 reactions and 27 genes.

1. HMR_7200, EC 2.4.2.26
   [protein]-L-serine + UDP-xylose -> H+ + UDP + Xyl-L-Ser-[protein]  (endoplasmic reticulum)
   Genes: XYLT2

2. HMR_7202, EC 2.4.1.133
   UDP-galactose + Xyl-L-Ser-[protein] -> Gal-Xyl-L-Ser-[protein] + H+ + UDP  (Golgi apparatus)
   Genes: B4GALT7

3. HMR_7203, EC 2.4.1.134
   Gal-Xyl-L-Ser-[protein] + UDP-galactose -> Gal2-Xyl-L-Ser-[protein] + H+ + UDP  (Golgi apparatus)
   Genes: B3GALT6

4. HMR_7205, EC 2.4.1.135
   Gal2-Xyl-L-Ser-[protein] + UDP-glucuronate -> 3-beta-D-glucuronosyl-3-beta-D-galactosyl-4-beta-D-galactosyl-O-beta-D-xylosylprotein + H+ + UDP  (Golgi apparatus)
   Genes: B3GAT3

5. HMR_7206, EC 2.4.1.174
   3-beta-D-glucuronosyl-3-beta-D-galactosyl-4-beta-D-galactosyl-O-beta-D-xylosylprotein + UDP-N-acetyl-D-galactosamine -> chondroitin sulfate precursor (GalNAc-GlcA-(Gal)2-Xyl-L-Ser (protein)) + H+ + UDP  (Golgi apparatus)
   Genes: CSGALNACT1 or CSGALNACT2

6. HMR_7491, EC 2.8.2.5, 2.8.2.35
   chondroitin sulfate precursor (GalNAc-GlcA-(Gal)2-Xyl-L-Ser (protein)) + 2 PAPS -> chondroitin sulfate A (GalNAc4S-GlcA), B (IdoA2S-GalNAc4S), and E (GalNAc4,6diS-GlcA), precursor 1 + 2 H+ + 2 PAP  (Golgi apparatus)
   Genes: CHST12 or CHST14 or CHST11

7. HMR_7492, EC 2.8.2.17
   chondroitin sulfate A (GalNAc4S-GlcA), B (IdoA2S-GalNAc4S), and E (GalNAc4,6diS-GlcA), precursor 1 + 2 PAPS -> chondroitin sulfate E (GalNAc4,6diS-GlcA), precursor 2 + 2 H+ + 2 PAP  (Golgi apparatus)
   Genes: CHST7

8. HMR_7493, EC 2.4.1.175, 2.4.1.226
   chondroitin sulfate E (GalNAc4,6diS-GlcA), precursor 2 + UDP-glucuronate -> chondroitin sulfate E (GalNAc4,6diS-GlcA), precursor 3 + H+ + UDP  (Golgi apparatus)
   Genes: CHPF2 or CHPF or CHSY1

9. HMR_7494, EC 2.4.1.226
   chondroitin sulfate E (GalNAc4,6diS-GlcA), precursor 3 + UDP-N-acetylglucosamine -> chondroitin sulfate E (GalNAc4,6diS-GlcA), precursor 4 + H+ + UDP  (Golgi apparatus)
   Genes: CHPF or CHSY1 or CSGALNACT1 or CSGALNACT2

10. HMR_7551
   chondroitin sulfate E (GalNAc4,6diS-GlcA), precursor 4 + PAPS -> chondroitin sulfate E (GalNAc4,6diS-GlcA), precursor 5a + H+ + PAP  (Golgi apparatus)
   Genes: CHST12 or CHST14 or CHST11

11. HMR_7553, EC 2.8.2.17
   chondroitin sulfate E (GalNAc4,6diS-GlcA), precursor 5a + PAPS -> chondroitin sulfate E (GalNAc4,6diS-GlcA) proteoglycan + H+ + PAP  (Golgi apparatus)
   Genes: CHST7

12. HMR_7552, EC 2.8.2.17, 2.8.2.33
   chondroitin sulfate E (GalNAc4,6diS-GlcA), precursor 4 + PAPS -> chondroitin sulfate E (GalNAc4,6diS-GlcA), precursor 5b + H+ + PAP  (Golgi apparatus)
   Genes: CHST3 or CHST7 or CHST15

13. HMR_7495, EC 2.4.1.175, 2.4.1.226
   chondroitin sulfate A (GalNAc4S-GlcA), B (IdoA2S-GalNAc4S), and E (GalNAc4,6diS-GlcA), precursor 1 + UDP-glucuronate -> chondroitin sulfate A (GalNAc4S-GlcA) and B (IdoA2S-GalNAc4S), precursor 2 + H+ + UDP  (Golgi apparatus)
   Genes: CHPF2 or CHPF or CHSY1

14. HMR_7496, EC 2.4.1.226
   chondroitin sulfate A (GalNAc4S-GlcA) and B (IdoA2S-GalNAc4S), precursor 2 + UDP-N-acetylglucosamine -> chondroitin sulfate A (GalNAc4S-GlcA) and B (IdoA2S-GalNAc4S), precursor 3 + H+ + UDP  (Golgi apparatus)
   Genes: CHPF or CHSY1 or CSGALNACT1 or CSGALNACT2

15. HMR_7497
   chondroitin sulfate A (GalNAc4S-GlcA) and B (IdoA2S-GalNAc4S), precursor 3 -> chondroitin sulfate B (IdoA2S-GalNAc4S), precursor 4  (Golgi apparatus)

16. HMR_7509, EC 2.8.2.5, 2.8.2.35
   chondroitin sulfate B (IdoA2S-GalNAc4S), precursor 4 + PAPS -> chondroitin sulfate B (IdoA2S-GalNAc4s), precursor 5 + H+ + PAP  (Golgi apparatus)
   Genes: CHST12 or CHST14 or CHST11

17. HMR_7510, EC 5.1.3.19, 2.8.2.-
   chondroitin sulfate B (IdoA2S-GalNAc4s), precursor 5 + PAPS -> chondroitin sulfate B - dermatan sulfate (IdoA2S-GalNAc4S) proteoglycan + H+ + PAP  (Golgi apparatus)
   Genes: DSE or UST

18. HMR_7498
   chondroitin sulfate A (GalNAc4S-GlcA) and B (IdoA2S-GalNAc4S), precursor 3 + PAPS -> chondroitin sulfate A (GalNAc4S-GlcA) proteoglycan + H+ + PAP  (Golgi apparatus)
   Genes: CHST12 or CHST14 or CHST11

19. HMR_7519, EC 2.8.2.17, 2.8.2.33
   chondroitin sulfate precursor (GalNAc-GlcA-(Gal)2-Xyl-L-Ser (protein)) + 2 PAPS -> chondroitin sulfate C (GalNAc6S-GlcA) and D (GlcNAc6S-GlcA2S), precursor 1 + 2 H+ + 2 PAP  (Golgi apparatus)
   Genes: CHST3 or CHST7 or CHST15

20. HMR_7520, EC 2.4.1.175, 2.4.1.226
   chondroitin sulfate C (GalNAc6S-GlcA) and D (GlcNAc6S-GlcA2S), precursor 1 + UDP-glucuronate -> chondroitin sulfate C (GalNAc6S-GlcA), precursor 2 + H+ + UDP  (Golgi apparatus)
   Genes: CHPF2 or CHPF or CHSY1

21. HMR_7521, EC 2.4.1.226
   chondroitin sulfate C (GalNAc6S-GlcA), precursor 2 + UDP-N-acetylglucosamine -> chondroitin sulfate C (GalNAc6S-GlcA), precursor 3 + H+ + UDP  (Golgi apparatus)
   Genes: CHPF or CHSY1 or CSGALNACT1 or CSGALNACT2

22. HMR_7522, EC 2.8.2.17, 2.8.2.33
   chondroitin sulfate C (GalNAc6S-GlcA), precursor 3 + PAPS -> chondroitin sulfate C (GalNAc6S-GlcA) proteoglycan + H+ + PAP  (Golgi apparatus)
   Genes: CHST3 or CHST7 or CHST15

23. HMR_7534, EC 2.8.2.-
   chondroitin sulfate C (GalNAc6S-GlcA) and D (GlcNAc6S-GlcA2S), precursor 1 + PAPS -> chondroitin sulfate D (GlcNAc6S-GlcA2S) precursor 2 + H+ + PAP  (Golgi apparatus)
   Genes: UST

24. HMR_7535, EC 2.4.1.175, 2.4.1.226
   chondroitin sulfate D (GlcNAc6S-GlcA2S) precursor 2 + UDP-glucuronate -> chondroitin sulfate D (GlcNAc6S-GlcA2S), precursor 3 + H+ + UDP  (Golgi apparatus)
   Genes: CHPF2 or CHPF or CHSY1

25. HMR_7536, EC 2.4.1.226
   chondroitin sulfate D (GlcNAc6S-GlcA2S), precursor 3 + UDP-N-acetylglucosamine -> chondroitin sulfate D (GlcNAc6S-GlcA2S), precursor 4 + H+ + UDP  (Golgi apparatus)
   Genes: CHPF or CHSY1 or CSGALNACT1 or CSGALNACT2

26. HMR_7537, EC 2.8.2.17, 2.8.2.33
   chondroitin sulfate D (GlcNAc6S-GlcA2S), precursor 4 + PAPS -> chondroitin sulfate D (GlcNAc6S-GlcA2S), precursor 5 + H+ + PAP  (Golgi apparatus)
   Genes: CHST3 or CHST7 or CHST15

27. HMR_7538, EC 2.8.2.-
   chondroitin sulfate D (GlcNAc6S-GlcA2S), precursor 5 + PAPS -> chondroitin sulfate D (GlcNAc6S-GlcA2S) proteoglycan + H+ + PAP  (Golgi apparatus)
   Genes: UST

28. HMR_7207, EC 2.4.1.223
   3-beta-D-glucuronosyl-3-beta-D-galactosyl-4-beta-D-galactosyl-O-beta-D-xylosylprotein + UDP-N-acetylglucosamine -> H+ + heparan sulfate, precursor 1 + UDP  (Golgi apparatus)
   Genes: EXTL3 or EXTL2

29. HMR_7208, EC 2.4.1.224, 2.4.1.225
   heparan sulfate, precursor 1 + UDP-glucuronate -> H+ + heparan sulfate, precursor 2 + UDP  (Golgi apparatus)
   Genes: EXT2 and EXT1

30. HMR_7209, EC 2.4.1.223, 2.4.1.224, 2.4.1.225
   heparan sulfate, precursor 2 + UDP-N-acetylglucosamine -> H+ + heparan sulfate, precursor 3 + UDP  (Golgi apparatus)
   Genes: (EXT2 and EXT1) or EXTL3

31. HMR_7210, EC 2.4.1.224, 2.4.1.225
   heparan sulfate, precursor 3 + UDP-glucuronate -> H+ + heparan sulfate, precursor 4 + UDP  (Golgi apparatus)
   Genes: EXT2 and EXT1

32. HMR_7211, EC 2.4.1.223, 2.4.1.224, 2.4.1.225
   heparan sulfate, precursor 4 + UDP-N-acetylglucosamine -> H+ + heparan sulfate, precursor 5 + UDP  (Golgi apparatus)
   Genes: (EXT2 and EXT1) or EXTL3

33. HMR_7212, EC 2.4.1.224, 2.4.1.225
   heparan sulfate, precursor 5 + UDP-glucuronate -> H+ + heparan sulfate, precursor 6 + UDP  (Golgi apparatus)
   Genes: EXT2 and EXT1

34. HMR_7213, EC 2.4.1.223, 2.4.1.224, 2.4.1.225
   heparan sulfate, precursor 6 + UDP-N-acetylglucosamine -> H+ + heparan sulfate, precursor 7 + UDP  (Golgi apparatus)
   Genes: (EXT2 and EXT1) or EXTL3

35. HMR_7214, EC 2.4.1.224, 2.4.1.225
   heparan sulfate, precursor 7 + UDP-glucuronate -> H+ + heparan sulfate, precursor 8 + UDP  (Golgi apparatus)
   Genes: EXT2 and EXT1

36. HMR_7215, EC 2.4.1.223, 2.4.1.224, 2.4.1.225
   heparan sulfate, precursor 8 + UDP-N-acetylglucosamine -> H+ + heparan sulfate, precursor 9 + UDP  (Golgi apparatus)
   Genes: (EXT2 and EXT1) or EXTL3

37. HMR_7216, EC 2.8.2.8
   4 H2O + heparan sulfate, precursor 9 + 4 PAPS -> 4 acetate + 4 H+ + heparan sulfate, precursor 10 + 4 PAP  (Golgi apparatus)
   Genes: NDST1 or NDST2

38. HMR_7217, EC 5.1.3.17
   heparan sulfate, precursor 10 -> heparan sulfate, precursor 11  (Golgi apparatus)
   Genes: GLCE

39. HMR_7218, EC 2.8.2.-
   heparan sulfate, precursor 11 + 2 PAPS -> 2 H+ + heparan sulfate, precursor 12 + 2 PAP  (Golgi apparatus)
   Genes: HS2ST1

40. HMR_7219, EC 2.8.2.-
   heparan sulfate, precursor 12 + 3 PAPS -> 3 H+ + heparan sulfate, precursor 13 + 3 PAP  (Golgi apparatus)
   Genes: HS6ST1 or HS6ST2

Genes: XYLT2, B4GALT7, B3GALT6, B3GAT3, CSGALNACT1, CSGALNACT2, EXTL3, EXTL2, EXT2, EXT1, NDST1, NDST2, GLCE, HS2ST1, HS6ST1, HS6ST2, CHST12, CHST14, CHST11, CHST7, CHPF2, CHPF, CHSY1, DSE, UST, CHST3, CHST15